One subsystem of GCF_020709285.1 (pascalaldo/bigg_models_data), a genome-scale metabolic model of an organism or community that the file does not name: 3 reactions and 5 genes.
The model file names no subsystems; reactions are grouped by the subsystem or pathway that their identifiers have in BiGG, VMH, KEGG or MetaCyc, so a group may be only a fragment of its pathway.

reaction | equation | compartment | EC | gene rule | PMID
Deamino-NAD+ nucleotidohydrolase | Deamino-NAD+ + H2O -> AMP + 2 H+ + Nicotinate D-ribonucleotide | cytosol | 3.6.1.22, 3.6.1.9 | CLOINNGCF_020709285_00885 | -
Nicotinate-mononucleotide adenylyltransferase | ATP + Deamino-NAD+ + L-Glutamine + H2O -> AMP + L-Glutamate + H+ + NAD+ + Diphosphate | cytosol | 6.3.5.1 | CLOINNGCF_020709285_06250 or CLOINNGCF_020709285_19150 | -
Purine nucleoside phosphorylase | Phosphate + N Ribosylnicotinamide <-> H+ + Nicotinamide + Alpha-D-Ribose 1-phosphate | cytosol | 2.4.2.1 | CLOINNGCF_020709285_01975 or CLOINNGCF_020709285_08795 | -

Subsystem: NAD Metabolism